Folate biosynthesis in an organism or community that the file does not name
Subsystem of bin22.fa_assembly.RAST.mdl (vicru93/Community-scale-metabolic-modelling-in-AD), a genome-scale metabolic model of an organism or community that the file does not name. It holds 4 reactions and 5 genes.
The model file names no subsystems; reactions are grouped by the subsystem or pathway that their identifiers have in BiGG, VMH, KEGG or MetaCyc, so a group may be only a fragment of its pathway.

1. 2-amino-4-hydroxy-6-hydroxymethyl-7,8-dihydropteridine-diphosphate:4-aminobenzoate 2-amino-4-hydroxydihydropteridine-6-methenyltransferase, EC 2.5.1.15
   ABEE + 2-Amino-4-hydroxy-6-hydroxymethyl-7-8-dihydropteridinediphosphate → PPi + H+ + Dihydropteroate  (cytosol)
   Genes: bin22.fa_assembly.RAST.CDS.368 and bin22.fa_assembly.RAST.CDS.368_mRNA and bin22.fa_assembly.RAST.CDS.2365 and bin22.fa_assembly.RAST.CDS.2365_mRNA

2. 2-amino-4-hydroxy-6-hydroxymethyl-7,8-dihydropteridine:4-aminobenzoate 2-amino-4-hydroxydihydropteridine-6-methenyltransferase, EC 2.5.1.15
   ABEE + 6-hydroxymethyl dihydropterin ⇌ H2O + Dihydropteroate  (cytosol)
   Genes: bin22.fa_assembly.RAST.CDS.368 and bin22.fa_assembly.RAST.CDS.368_mRNA and bin22.fa_assembly.RAST.CDS.2365 and bin22.fa_assembly.RAST.CDS.2365_mRNA

3. 7,8-dihydropteroate:L-glutamate ligase (ADP-forming), EC 6.3.2.12, 6.3.2.17
   ATP + L-Glutamate + Dihydropteroate → ADP + Phosphate + H+ + Dihydrofolate  (cytosol)
   Genes: bin22.fa_assembly.RAST.CDS.600

4. Tetrahydrofolate:L-glutamate gamma-ligase (ADP-forming), EC 6.3.2.17
   ATP + L-Glutamate + Tetrahydrofolate → ADP + Phosphate + H+ + THF-L-glutamate  (cytosol)
   Genes: bin22.fa_assembly.RAST.CDS.600